MegaModel for ASV01281;seqs=8341;samples=151 from 1 members (ModelSEED/MicrobiomeNotebooks): TETRAHYDROBIOPTERIN METABOLISM
Organism: Eubacterium ventriosum ATCC 27560
3 reactions and 1 gene.
The model file names no subsystems; reactions are grouped by the subsystem or pathway that their identifiers have in BiGG, VMH, KEGG or MetaCyc, so a group may be only a fragment of its pathway.

1. GTP 7, 8-8, 9-Dihydrolase (r0120), EC 3.5.4.16
   GTP + H2O → Formamidopyrimidine nucleoside triphosphate  (cytosol)
   Genes: 411463.4.peg.1354

2. 2-Amino-4-Hydroxy-6- (Erythro-1, 2, 3-Trihydroxypropyl) Dihydropteridine Triphosphate 7, 8-8, 9-Dihydrolase (r0708), EC 3.5.4.16
   7,8-dihydroneopterin 3-triphosphate(4-) + H2O → 2,5-Diamino-6-(5-triphosphoryl-3,4-trihydroxy-2-oxopentyl)- amino-4-oxopyrimidine  (cytosol)
   Genes: 411463.4.peg.1354

3. GTP 7, 8-8, 9-Dihydrolase (r0777), EC 3.5.4.16
   2,5-Diaminopyrimidine nucleoside triphosphate → 2,5-Diamino-6-(5-triphosphoryl-3,4-trihydroxy-2-oxopentyl)- amino-4-oxopyrimidine  (cytosol)
   Genes: 411463.4.peg.1354